Carotenoid biosynthesis in an organism or community that the file does not name
Subsystem of ModelinRefCondition_hpyr (SystemsBioinformatics/cbmpy), a genome-scale metabolic model of an organism or community that the file does not name. It holds 13 reactions.
The model file names no subsystems; reactions are grouped by the subsystem or pathway that their identifiers have in BiGG, VMH, KEGG or MetaCyc, so a group may be only a fragment of its pathway.

- 2 Geranylgeranyl diphosphate => Diphosphate + Prephytoene diphosphate in the cytosol. Geranylgeranyl-diphosphate_geranylgeranyl-diphosphate geranylgeranyltransferase (EC 2.5.1.32, 2.5.1.99), no gene assigned.
- Prephytoene diphosphate => Diphosphate + Phytoene in the cytosol. prephytoene diphosphate_geranylgeranyl-diphosphategeranylgeranyltransferase, no gene assigned.
- NAD+ + Phytoene => H+ + NADH + Phytofluene in the cytosol. Phytoene dehydrogenase, no gene assigned.
- NADP+ + Phytofluene => H+ + NADPH + zeta-Carotene in the cytosol. Phytofluene dehydrogenase(2), no gene assigned.
- H+ + O2 + NADPH + zeta-Carotene => 2 H2O + NADP+ + Neurosporene in the cytosol. zeta-carotene desaturase, no gene assigned.
- H+ + O2 + NADPH + Neurosporene => 2 H2O + NADP+ + Lycopene in the cytosol. zeta-carotene desaturase(2), no gene assigned.
- Lycopene => gamma-Carotene in the cytosol. Lycopene cyclase (EC 5.5.1.19), no gene assigned.
- gamma-Carotene => beta-Carotene in the cytosol. gamma carotene bcyclase (EC 5.5.1.19), no gene assigned.
- O2 + beta-Carotene => H2O + Echinenone in the cytosol. beta-carotene ketolase (EC 1.13.99, 1.14.99), no gene assigned.
- H+ + O2 + NADPH + beta-Carotene => H2O + NADP+ + beta-Cryptoxanthin in the cytosol. beta-carotene hydroxylase, no gene assigned.
- H+ + O2 + NADPH + beta-Cryptoxanthin => H2O + NADP+ + Zeaxanthin in the cytosol. beta-carotene hydroxylase, no gene assigned.
- NAD+ + Phytofluene => H+ + NADH + zeta-Carotene in the cytosol. Phytofluene dehydrogenase, no gene assigned.
- NADP+ + Phytoene => H+ + NADPH + Phytofluene in the cytosol. Phytoene dehydrogenase(2), no gene assigned.